Cardiolipin Biosynthesis CL(i-13:0/i-17:0/i-20:0/i-22:0) (SMP0058777, PW059704)

Organism: Homo sapiens
Category: Disease

Reactions:
1. NADH + Dihydroxyacetone phosphate + Hydrogen Ion => NAD + Glycerol 3-phosphate; enzyme: Glycerol-3-phosphate dehydrogenase [NAD(+)], cytoplasmic (GPD1)
2. Isotridecanoyl-CoA + Glycerol 3-phosphate => Coenzyme A + LPA(i-13:0/0:0); enzyme: Glycerol-3-phosphate acyltransferase 1, mitochondrial (GPAM)
3. LPA(i-13:0/0:0) + Isoheptadecanoyl-CoA => Coenzyme A + PA(i-13:0/i-17:0); enzyme: 1-acyl-sn-glycerol-3-phosphate acyltransferase epsilon (AGPAT5)
4. Cytidine triphosphate + PA(i-13:0/i-17:0) => CDP-DG(i-13:0/i-17:0) + Pyrophosphate; enzyme: Phosphatidate cytidylyltransferase 2 (CDS2); EC 2.7.7.41
5. CDP-DG(i-13:0/i-17:0) + Glycerol 3-phosphate => Cytidine monophosphate + PGP(i-13:0/i-17:0); enzyme: CDP-diacylglycerol--glycerol-3-phosphate 3-phosphatidyltransferase, mitochondrial (PGS1); EC 2.7.8.5
6. Water + PGP(i-13:0/i-17:0) => PG(i-13:0/i-17:0) + Phosphate; enzyme: Phosphatidylglycerophosphatase and protein-tyrosine phosphatase 1 (PTPMT1)
7. PG(i-13:0/i-17:0) + CDP-DG(i-20:0/i-22:0) => Cytidine monophosphate + CL(i-13:0/i-17:0/i-20:0/i-22:0); enzyme: Cardiolipin synthase (CRLS1)

Linked pathways:
Glycolysis via Dihydroxyacetone phosphate

Proteins:
Phosphatidate cytidylyltransferase 2 (CDS2, O95674); Cardiolipin synthase (CRLS1, Q9UJA2); CDP-diacylglycerol--glycerol-3-phosphate 3-phosphatidyltransferase, mitochondrial (PGS1, Q32NB8); Glycerol-3-phosphate acyltransferase 1, mitochondrial (GPAM, Q9HCL2); Glycerol-3-phosphate dehydrogenase [NAD(+)], cytoplasmic (GPD1, P21695); Phosphatidylglycerophosphatase and protein-tyrosine phosphatase 1 (PTPMT1, Q8WUK0); 1-acyl-sn-glycerol-3-phosphate acyltransferase epsilon (AGPAT5, Q9NUQ2)

Metabolites:
CDP-DG(i-13:0/i-17:0); CDP-DG(i-20:0/i-22:0); CL(i-13:0/i-17:0/i-20:0/i-22:0); Coenzyme A; Cytidine monophosphate; Cytidine triphosphate; Dihydroxyacetone phosphate; Glycerol 3-phosphate; Hydrogen Ion; Isoheptadecanoyl-CoA; Isotridecanoyl-CoA; LPA(i-13:0/0:0); NAD; NADH; PA(i-13:0/i-17:0); PG(i-13:0/i-17:0); PGP(i-13:0/i-17:0); Phosphate; Pyrophosphate; Water

Summary:
Cardiolipin (CL) is an important component of the inner mitochondrial membrane where it constitutes about 20% of the total lipid composition. It is essential for the optimal function of numerous enzymes that are involved in mitochondrial energy metabolism. (Wikipedia) Cardiolipin biosynthesis occurs mainly in the mitochondria, but there also exists an alternative synthesis route for CDP-diacylglycerol that takes place in the endoplasmic reticulum. This second route may supplement this pathway. All membrane-localized enzymes are coloured dark green in the image. First, dihydroxyacetone phosphate (or glycerone phosphate) from glycolysis is used by the cytosolic enzyme glycerol-3-phosphate dehydrogenase [NAD(+)] to synthesize sn-glycerol 3-phosphate. Second, the mitochondrial outer membrane enzyme glycerol-3-phosphate acyltransferase esterifies an acyl-group to the sn-1 position of sn-glycerol 3-phosphate to form 1-acyl-sn-glycerol 3-phosphate (lysophosphatidic acid or LPA). Third, the enzyme 1-acyl-sn-glycerol-3-phosphate acyltransferase converts LPA into phosphatidic acid (PA or 1,2-diacyl-sn-glycerol 3-phosphate) by esterifying an acyl-group to the sn-2 position of the glycerol backbone. PA is then transferred to the inner mitochondrial membrane to continue cardiolipin synthesis. Fourth, magnesium-dependent phosphatidate cytidylyltransferase catalyzes the conversion of PA into CDP-diacylglycerol. Fifth, CDP-diacylglycerol--glycerol-3-phosphate 3-phosphatidyltransferase synthesizes phosphatidylglycerophosphate (PGP). Sixth, phosphatidylglycerophosphatase and protein-tyrosine phosphatase dephosphorylates PGP to form phosphatidylglycerol (PG). Last, cardiolipin synthase catalyzes the synthesis of cardiolipin by transferring a phosphatidyl group from a second CDP-diacylglycerol to PG. It requires a divalent metal cation cofactor. Newly synthesized cardiolipins undergo remodeling, a process carried out by the enzyme tafazzin. A mutated tafazzin gene disrupts this post-synthetic remodeling and causes Barth syndrome (BTHS), an X-linked human disease (PMID: 16973164). BTHS patients seem to lack acyl specificity and consequently, many potential cardiolipin species can exist (PMID: 16226238).

References:
PMID 16678169, PMID 21173190, PMID 22409430, PMID 18238778, PMID 16460752, PMID 24549054, PMID 7772607, PMID 14702039, PMID 17974005